Entner-Doudoroff pathway III (semi-phosphorylative) in an organism or community that the file does not name
Subsystem of Ectocarpus_Saccharina_orthofinder (natJimenez/eukaryo_methods), a genome-scale metabolic model of an organism or community that the file does not name. It holds 6 reactions and 31 genes.

1. enolase (2PGADEHYDRAT-RXN)
   2-phospho-D-glycerate <=> H2O + phosphoenolpyruvate  (cytosol)
   Genes: (CBN76679.1) or (CBJ32586.1) or (CBN78148.1)

2. pyruvate kinase (PEPDEPHOS-RXN)
   phosphoenolpyruvate + ADP + H+ => ATP + pyruvate  (cytosol)
   Genes: (CBJ32589.1) or (CBJ30464.1) or (CBN80295.1)

3. phosphoglycerate mutase (3PGAREARR-RXN)
   2-phospho-D-glycerate <=> 3-phospho-D-glycerate  (cytosol)
   Genes: (CBN79496.1) or (CBJ28845.1) or (CBN79553.1 and CBN79554.1) or (CBN78717.1) or (CBN75661.1) or (CBN79401.1 and CBN79400.1) or (CBJ32671.1) or (CBJ28520.1) or (CBJ48614.1) or (CBN78654.1) or (CBN75597.1) or (CBJ33526.1)

4. gluconolactonase (GLUCONOLACT-RXN)
   D-glucono-1,5-lactone + H2O => H+ + D-gluconate  (cytosol)
   Genes: (CBJ26783.1) or (CBN77148.1) or (CBJ26783.1)

5. 2-dehydro-3-deoxy-D-gluconate-6-phosphate (KDPGALDOL-RXN)
   2-dehydro-3-deoxy-D-gluconate 6-phosphate => D-glyceraldehyde 3-phosphate + pyruvate  (cytosol)
   Genes: CBN76672.1

6. aldehyde dehydrogenase (NAD) (RXN-3443)
   D-glyceraldehyde 3-phosphate + NAD+ + H2O => 3-phospho-D-glycerate + NADH + 2 H+  (cytosol)
   Genes: (CBN74996.1) or (CBN79171.1) or (CBJ33402.1) or (CBJ26967.1) or (CBJ33263.1) or (CBJ32109.1) or (CBJ33088.1) or (CBJ25555.1)

Genes: CBN76679.1, CBJ32586.1, CBN78148.1, CBN79496.1, CBJ28845.1, CBN79553.1, CBN79554.1, CBN78717.1, CBN75661.1, CBN79401.1, CBN79400.1, CBJ32671.1, CBJ28520.1, CBJ48614.1, CBN78654.1, CBN75597.1, CBJ33526.1, CBJ26783.1, CBN77148.1, CBN76672.1, CBJ32589.1, CBJ30464.1, CBN80295.1, CBN74996.1, CBN79171.1, CBJ33402.1, CBJ26967.1, CBJ33263.1, CBJ32109.1, CBJ33088.1, CBJ25555.1